One subsystem of GCF_022845735.1 (pascalaldo/bigg_models_data), a genome-scale metabolic model of an organism or community that the file does not name: 9 reactions and 11 genes.
The model file names no subsystems; reactions are grouped by the subsystem or pathway that their identifiers have in BiGG, VMH, KEGG or MetaCyc, so a group may be only a fragment of its pathway.

1. 6PHBG_2
   Cellobiose 6 phosphate C12H21O14P + H2O → D-Glucose 6-phosphate + D-Glucose + 2 H+  (cytosol)
   Genes: CLOINNGCF_022845735_01055 or CLOINNGCF_022845735_09615 or CLOINNGCF_022845735_10950 or CLOINNGCF_022845735_14665

2. Beta-fructofuranosidase
   H2O + Alpha,alpha'-Trehalose 6-phosphate ⇌ D-Fructose + D-Glucose 6-phosphate  (cytosol)
   Genes: CLOINNGCF_022845735_01975
   MetaNetX MNXR99591

3. Maltose 6  phosphate glucosidase, EC 3.2.1.122
   H2O + Maltose 6'-phosphate ⇌ D-Glucose 6-phosphate + D-Glucose  (cytosol)
   Genes: CLOINNGCF_022845735_01055 or CLOINNGCF_022845735_01975
   Rhea 20421, 20422; KEGG R00838, R06115; MetaNetX MNXR101336

4. Beta-glucosidase, EC 3.2.1.21, 3.2.1.74
   Cellobiose + H2O ⇌ 2 D-Glucose  (cytosol)
   Genes: CLOINNGCF_022845735_02340
   KEGG R00306, R06104; MetaNetX MNXR96241

5. Beta-glucoside kinase
   ATP + Cellobiose + H2O → ADP + D-Glucose 6-phosphate + D-Glucose + H+  (cytosol)
   Genes: CLOINNGCF_022845735_23130
   MetaNetX MNXR96243

6. FFSD_2
   H2O + Sucrose 6-phosphate → Beta-D-fructose + D-Glucose 6-phosphate  (cytosol)
   Genes: CLOINNGCF_022845735_19050

7. Alpha glucosidase, EC 3.2.1.20
   H2O + Maltose → 2 D-Glucose  (cytosol)
   Genes: CLOINNGCF_022845735_08565
   KEGG R00028; MetaNetX MNXR101350

8. MNXR86162
   Maltose + Phosphate → H2O + Maltose 6'-phosphate  (cytosol)
   Genes: CLOINNGCF_022845735_08570

9. PGMT_2
   Beta D Glucose 1 phosphate → D-Glucose 6-phosphate  (cytosol)
   Genes: CLOINNGCF_022845735_15025

Subsystem: Starch and sucrose metabolism